1263018.0 (lanl/friendlyNets): mevalonate pathway III (archaea)
Organism: Firmicutes bacterium CAG:321
3 reactions.
The model file names no subsystems; reactions are grouped by the subsystem or pathway that their identifiers have in BiGG, VMH, KEGG or MetaCyc, so a group may be only a fragment of its pathway.

1. rxn43975_c0, EC 2.7.1.185
   ATP + Mevalonic acid => (3R)-5-hydroxy-3-methyl-3-(phosphonatooxy)pentanoate + ADP + H+  (cytosol)

2. (R)-mevalonate 3-phosphate 5-hosphotransferase (rxn42732_c0), EC 2.7.1.186
   ATP + (3R)-5-hydroxy-3-methyl-3-(phosphonatooxy)pentanoate => (3R)-3-methyl-3,5-bis(phosphonatooxy)pentanoate + ADP + H+  (cytosol)

3. rxn41263_c0, EC 4.1.1.110
   H+ + (3R)-3-methyl-3,5-bis(phosphonatooxy)pentanoate => Isopentenyl phosphate + Phosphate + CO2  (cytosol)